Pyruvate metabolism in Homo sapiens
Subsystem of blankName (saracardoso/Metabolic_Models), a genome-scale metabolic model of Homo sapiens. It holds 33 reactions and 47 genes.

- acetaldehyde + H2O + NAD+ → acetate + 2 H+ + NADH in the cytosol. MAR01568 (EC 1.2.1.4, 1.2.1.5), encoded by ALDH3B1 or ALDH3A1 or ALDH3B2 or ALDH1A3. PMID 11790142, 2060039, 2549038, 4387261, 8155713, 8328987. Closed in the default model.
- malate + NAD+ → CO2 + NADH + pyruvate in the mitochondria. MAR04087 (EC 1.1.1.38, 1.1.1.39), encoded by ME2 or ME3. PMID 15989682, 16171388, 4407365, 4778267, 7757881, 8106447. Closed in the default model.
- ATP + HCO3- + pyruvate → ADP + H+ + OAA + Pi in the mitochondria. MAR04143 (EC 6.4.1.1), encoded by PC. PMID 12437512, 7918683. Closed in the default model.
- GTP + OAA → CO2 + GDP + PEP in the mitochondria. MAR04103 (EC 4.1.1.32), encoded by PCK2. PMID 11851336, 14505680, 728402, 8325643, 8645161.
- H+ + NADH + pyruvate ⇌ L-lactate + NAD+ in the mitochondria. MAR04280 (EC 1.1.1.27), encoded by LDHB or LDHA or UEVLD or LDHC or LDHAL6A or LDHAL6B. PMID 12042361, 17045662, 7449128, 9927705, 18253497.
- malate + NADP+ → CO2 + NADPH + pyruvate in the cytosol. MAR04089 (EC 1.1.1.38, 1.1.1.40), encoded by RWDD2A or ME1. PMID 15989682, 16171388, 1935931, 4407365, 4778267, 7757881, 8106447. Closed in the default model.
- D-lactate + NAD+ ⇌ H+ + NADH + pyruvate in the cytosol. MAR08512 (EC 1.1.2.4), encoded by LDHD.
- malate + NADP+ → CO2 + NADPH + pyruvate in the mitochondria. MAR04091 (EC 1.1.1.38, 1.1.1.40), encoded by ME2 or ME3. PMID 15989682, 16171388, 1935931, 4407365, 4778267, 7757881, 8106447. Closed in the default model.
- acetyl-CoA + H2O → acetate + CoA + H+ in the cytosol. MAR04093 (EC 3.1.2.1), encoded by ACOT12. PMID 11322891, 12545200, 16951743, 34392, 6151837, 7696329. Closed in the default model.
- acetyl-CoA + H2O → acetate + CoA + H+ in the mitochondria. MAR04095 (EC 3.1.2.1), encoded by ACOT12. PMID 11322891, 12545200, 16951743, 34392, 6151837, 7696329. Closed in the default model.
- GTP + OAA → CO2 + GDP + PEP in the cytosol. MAR04101 (EC 4.1.1.32), encoded by PCK1. PMID 11851336, 14505680, 728402, 8325643, 8645161. Closed in the default model.
- CDP + H+ + PEP → CTP + pyruvate in the cytosol. MAR04193 (EC 2.7.1.40), encoded by PKM or PKLR. PMID 1009117, 7154942. Closed in the default model.
- acetone + H+ + NADPH + O2 → H2O + hydroxyacetone + NADP+ in the cytosol. MAR08498, encoded by CYP2E1.
- H+ + hydroxyacetone + NADPH + O2 → 2 H2O + methylglyoxal + NADP+ in the cytosol. MAR08499, encoded by CYP2E1.
- GSH + methylglyoxal → (R)-S-lactoylglutathione in the cytosol. MAR03853 (EC 4.4.1.5), encoded by GLO1 or GLOD4.
- (R)-S-lactoylglutathione + H2O → D-lactate + GSH + H+ in the cytosol. MAR03857 (EC 3.1.2.6), encoded by HAGH or HAGHL.
- D-lactate [cytosol] + 2 ferricytochrome C [mitochondria] → 2 ferrocytochrome C [mitochondria] + 2 H+ [cytosol] + pyruvate [cytosol]. MAR03859 (EC 1.1.2.4), encoded by LDHD or CYB5D1.
- (R)-S-lactoylglutathione + H+ + NADH ⇌ D-lactaldehyde + GSH + NAD+ in the cytosol. MAR08502 (EC 1.1.1.1), encoded by ADHFE1 or ADH6 or ADH1A or ADH7 or ADH1B or ADH5 or ADH4 or ADH1C.
- D-lactaldehyde + H2O + NAD+ → D-lactate + 2 H+ + NADH in the cytosol. MAR08504 (EC 1.2.1.3), encoded by ALDH3A2 or ALDH2 or ALDH1B1 or ALDH9A1 or ALDH7A1. Closed in the default model.
- D-lactaldehyde + H+ + NADPH → NADP+ + propane-1,2-diol in the cytosol. MAR08509 (EC 1.1.1.21, 1.1.1.2), encoded by AKR7A2 or AKR1B1 or AKR1A1.
- NAD+ + propane-1,2-diol → D-lactaldehyde + H+ + NADH in the cytosol. MAR08507, encoded by ADHFE1 or ADH6 or PTGR3 or ADH1A or ADH7 or ADH1B or ADH5 or ADH4 or ADH1C. Closed in the default model.
- NAD+ + propane-1,2-diol → H+ + lactaldehyde + NADH in the cytosol. MAR08508, encoded by ADHFE1 or ADH6 or PTGR3 or ADH1A or ADH7 or ADH1B or ADH5 or ADH4 or ADH1C. Closed in the default model.
- H+ + lactaldehyde + NADPH → NADP+ + propane-1,2-diol in the cytosol. MAR03855 (EC 1.1.1.21), encoded by AKR1B1 or AKR1B10. Closed in the default model.
- H2O + lactaldehyde + NAD+ → 2 H+ + L-lactate + NADH in the cytosol. MAR08503 (EC 1.2.1.4, 1.2.1.5), encoded by ALDH3B1 or ALDH3A2 or ALDH3A1 or ALDH3B2 or ALDH9A1 or ALDH7A1 or ALDH1A3. Closed in the default model.
- 2 ferricytochrome C [mitochondria] + L-lactate [cytosol] → 2 ferrocytochrome C [mitochondria] + 2 H+ [cytosol] + pyruvate [cytosol]. MAR08514 (EC 1.1.2.4), encoded by LDHD or CYB5D1.
- H+ + methylglyoxal + NADH → lactaldehyde + NAD+ in the cytosol. MAR03854 (EC 1.1.1.21), encoded by AKR1B1 or AKR1B10. Closed in the default model.
- H+ + methylglyoxal + NADPH → hydroxyacetone + NADP+ in the cytosol. MAR08497 (EC 1.1.1.21, 1.1.1.2), encoded by AKR7A2 or AKR1B1 or AKR1A1.
- H+ + hydroxyacetone + NADPH → NADP+ + propane-1,2-diol in the cytosol. MAR08500 (EC 1.1.1.21, 1.1.1.2), encoded by AKR7A2 or AKR1B1 or AKR1A1.
- H+ + methylglyoxal + NADPH → D-lactaldehyde + NADP+ in the cytosol. MAR08501 (EC 1.1.1.79, 1.1.1.81), encoded by GRHPR.
- H2O + lactaldehyde + NAD+ → 2 H+ + L-lactate + NADH in the mitochondria. MAR08506 (EC 1.2.1.3), encoded by ALDH3A2 or ALDH2 or ALDH1B1 or ALDH9A1 or ALDH7A1. Closed in the default model.
- (R)-S-lactoylglutathione + H2O → D-lactate + GSH + H+ in the mitochondria. MAR08511 (EC 3.1.2.6), encoded by HAGH or HAGHL.
- DHAP → methylglyoxal + Pi in the cytosol. MAR08516, encoded by AUH. Closed in the default model.
- GAP → methylglyoxal + Pi in the cytosol. MAR08517 (EC 4.2.3.3), no gene assigned. Closed in the default model.

Genes: ALDH3B1, ALDH3A1, ALDH3B2, ALDH1A3, GLO1, GLOD4, AKR1B1, AKR1B10, HAGH, HAGHL, LDHD, CYB5D1, ME2, ME3, RWDD2A, ME1, ACOT12, PCK1, PCK2, PC, PKM, PKLR, AKR7A2, AKR1A1, CYP2E1, GRHPR, ADHFE1, ADH6, ADH1A, ADH7, ADH1B, ADH5, ADH4, ADH1C, ALDH3A2, ALDH9A1, ALDH7A1, ALDH2, ALDH1B1, PTGR3, AUH, LDHB, LDHA, UEVLD, LDHC, LDHAL6A, LDHAL6B